A KEGG organism pathway
Organism: Pseudoalteromonas sp. R3 (Prokaryotes > Bacteria > other Gammaproteobacteria > Pseudoalteromonas)
Genes are placed on KEGG's reference pathway by orthology. The organism may not use every step.

## Genes
- ELR70_09680: RNA pyrophosphohydrolase [K08311; EC 3.6.1.-]
- ELR70_12030: ribonuclease E [K08300; EC 3.1.26.12]
- rhlB (ELR70_05530): (GenBank) ATP-dependent RNA helicase RhlB [K03732; EC 5.6.2.7]
- ELR70_09670: phosphopyruvate hydratase [K01689; EC 4.2.1.11]
- pnp (ELR70_19100): (GenBank) polyribonucleotide nucleotidyltransferase [K00962; EC 2.7.7.8]
- ELR70_01520: DEAD/DEAH box helicase [K11927; EC 5.6.2.7]
- ELR70_17125: DEAD/DEAH box helicase [K11927; EC 5.6.2.7]
- ELR70_20680: DEAD/DEAH box helicase [K11927; EC 5.6.2.7]
- ELR70_11095: DEAD/DEAH box helicase [K05592; EC 5.6.2.7]
- recQ (ELR70_21740): (GenBank) DNA helicase RecQ [K03654; EC 5.6.2.4]
- rho (ELR70_05520): (GenBank) transcription termination factor Rho [K03628]
- ELR70_10785: ATP-dependent 6-phosphofructokinase [K00850; EC 2.7.1.11]
- dnaK (ELR70_01450): (GenBank) molecular chaperone DnaK [K04043]
- groL (ELR70_23030): (GenBank) chaperonin GroEL [K04077; EC 5.6.1.7]
- ELR70_21335: RNA chaperone Hfq [K03666]
- ppk1 (ELR70_07450): (GenBank) polyphosphate kinase 1 [K00937; EC 2.7.4.1]
- pcnB (ELR70_21890): (GenBank) polynucleotide adenylyltransferase PcnB [K00970; EC 2.7.7.19]

The pathway described above: RNA degradation - Pseudoalteromonas sp. R3
KEGG pathway psrr03018
Class: Genetic Information Processing > Folding, sorting and degradation

The correct processing, quality control and turnover of cellular RNA molecules are critical to many aspects in the expression of genetic information. In eukaryotes, two major pathways of mRNA decay exist and both pathways are initiated by poly(A) shortening of the mRNA. In the 5' to 3' pathway, this is followed by decapping which then permits the 5' to 3' exonucleolytic degradation of transcripts. In the 3' to 5' pathway, the exosome, a large multisubunit complex, plays a key role. The exosome exists in archaeal cells, too. In bacteria, endoribonuclease E, a key enzyme involved in RNA decay and processing, organizes a protein complex called degradosome. RNase E or R interacts with the phosphate-dependent exoribonuclease polynucleotide phosphorylase, DEAD-box helicases, and additional factors in the RNA-degrading complex.
